EMBL GEMs Bacteroides graminisolvens DSM 19988 JCM 15093: Transport, Outer Membrane Porin
Organism: Bacteroides graminisolvens DSM 19988 JCM 15093
43 reactions and 2 genes.
The model file names no subsystems; reactions are grouped by the subsystem or pathway that their identifiers have in BiGG, VMH, KEGG or MetaCyc, so a group may be only a fragment of its pathway.

1. LalaDgluMdap (tripeptide) transport via diffusion (extracellular to periplasm)
   L-alanine-D-glutamate-meso-2,6-diaminoheptanedioate [extracellular space] ⇌ L-alanine-D-glutamate-meso-2,6-diaminoheptanedioate [periplasm]

2. LalaDgluMdapDala (pentapeptide) transport via diffusion (extracellular to periplasm)
   L-alanine-D-glutamate-meso-2,6-diaminoheptanedioate-D-alanine [extracellular space] ⇌ L-alanine-D-glutamate-meso-2,6-diaminoheptanedioate-D-alanine [periplasm]

3. Adenine transport via diffusion (extracellular to periplasm)
   Adenine [extracellular space] ⇌ Adenine [periplasm]

4. D-alanyl-D-alanine (DalaDala) transport via diffusion (extracellular to periplasm)
   D-Alanyl-D-alanine [extracellular space] ⇌ D-Alanyl-D-alanine [periplasm]

5. L-arginine transport via diffusion (extracellular to periplasm)
   L-Arginine [extracellular space] ⇌ L-Arginine [periplasm]

6. L-asparagine transport via diffusion (extracellular to periplasm)
   L-Asparagine [extracellular space] ⇌ L-Asparagine [periplasm]

7. Arsenite transport via diffusion (extracellular to periplasm)
   Arsenite [extracellular space] ⇌ Arsenite [periplasm]

8. Cadmium (Cd+2) transport via diffusion (extracellular to periplasm)
   Cadmium [extracellular space] ⇌ Cadmium [periplasm]

9. Cellobiose transport transport via diffusion extracellular to periplasm
   Cellobiose [extracellular space] ⇌ Cellobiose [periplasm]
   Genes: WP_024996968.1

10. Cellobiose transport via permease
   Cellobiose [periplasm] → Cellobiose [cytosol]

11. Chloride (Cl-1) transport via diffusion (extracellular to periplasm)
   Chloride [extracellular space] ⇌ Chloride [periplasm]

12. Cobalt (Co+2) transport via diffusion (extracellular to periplasm)
   Co2+ [extracellular space] ⇌ Co2+ [periplasm]

13. L-cysteine transport via diffusion (extracellular to periplasm)
   L-Cysteine [extracellular space] ⇌ L-Cysteine [periplasm]

14. D-Alanine transport via diffusion (extracellular to periplasm)
   D-Alanine [extracellular space] ⇌ D-Alanine [periplasm]

15. D-arabinose transport via diffusion (extracellular to periplasm)
   D Arabinose [extracellular space] ⇌ D Arabinose [periplasm]
   Genes: WP_024996968.1

16. Decanoate transport via diffusion (extracellular to periplasm)
   Decanoate (n-C10:0) [extracellular space] ⇌ Decanoate (n-C10:0) [periplasm]

17. Deoxyguanosine transport via diffusion (extracellular to periplasm)
   Deoxyguanosine [extracellular space] ⇌ Deoxyguanosine [periplasm]

18. Deoxyinosine transport via diffusion (extracellular to periplasm)
   Deoxyinosine [extracellular space] ⇌ Deoxyinosine [periplasm]

19. Iron (II) transport via diffusion (extracellular to periplasm)
   Fe2+ [extracellular space] ⇌ Fe2+ [periplasm]

20. D-fructose transport via diffusion (extracellular to periplasm)
   D-Fructose [extracellular space] ⇌ D-Fructose [periplasm]

21. L-fucose transport via diffusion (extracellular to periplasm)
   L-Fucose [extracellular space] ⇌ L-Fucose [periplasm]

22. D-galactose transport via diffusion (extracellular to periplasm)
   D-Galactose [extracellular space] ⇌ D-Galactose [periplasm]

23. Glucose transport via diffusion (extracellular to periplasm)
   D-Glucose [extracellular space] ⇌ D-Glucose [periplasm]

24. L-glutamine transport via diffusion (extracellular to periplasm)
   L-Glutamine [extracellular space] ⇌ L-Glutamine [periplasm]

25. Glycerol transport via diffusion (extracellular to periplasm)
   Glycerol [extracellular space] ⇌ Glycerol [periplasm]

26. Guanosine transport via diffusion (extracellular to periplasm)
   Guanosine [extracellular space] ⇌ Guanosine [periplasm]

27. H2O transport via diffusion (extracellular to periplasm)
   H2O [extracellular space] ⇌ H2O [periplasm]
   Genes: WP_024995769.1 (can also be spontaneous)

28. Inositol transport via diffusion (extracellular to periplasm)
   Myo-Inositol [extracellular space] ⇌ Myo-Inositol [periplasm]

29. Lactose transport via diffusion (extracellular to periplasm)
   Lactose [extracellular space] ⇌ Lactose [periplasm]

30. L-Lyxose transport via diffusion (extracellular to periplasm)
   L-Lyxose [extracellular space] ⇌ L-Lyxose [periplasm]

31. Melibiose transport via diffusion (extracellular to periplasm)
   Melibiose [extracellular space] ⇌ Melibiose [periplasm]

32. Magnesium (Mg+2) transport via diffusion (extracellular to periplasm)
   Magnesium [extracellular space] ⇌ Magnesium [periplasm]

33. Ammonia transport via diffusion (extracellular to periplasm)
   Ammonium [extracellular space] ⇌ Ammonium [periplasm]
   Genes: none (spontaneous)

34. Octanoate transport via diffusion (extracellular to periplasm)
   Octanoate (n-C8:0) [extracellular space] ⇌ Octanoate (n-C8:0) [periplasm]

35. L-Prolinylglycine transport via diffusion (extracellular to periplasm)
   L-Prolinylglycine [extracellular space] ⇌ L-Prolinylglycine [periplasm]

36. Putrescine transport via diffusion (extracellular to periplasm)
   Putrescine [extracellular space] ⇌ Putrescine [periplasm]

37. Raffinose transport transport via diffusion extracellular to periplasm
   Raffinose [extracellular space] ⇌ Raffinose [periplasm]
   Genes: WP_024996968.1

38. L-rhamnose transport via diffusion (extracellular to periplasm)
   L-Rhamnose [extracellular space] ⇌ L-Rhamnose [periplasm]

39. L-serine transport via diffusion (extracellular to periplasm)
   L-Serine [extracellular space] ⇌ L-Serine [periplasm]

40. Thymidine transport via diffusion (extracellular to periplasm)
   Thymidine [extracellular space] ⇌ Thymidine [periplasm]

41. Xanthine transport via diffusion (extracellular to periplasm)
   Xanthine [extracellular space] ⇌ Xanthine [periplasm]

42. Xanthosine transport via diffusion (extracellular to periplasm)
   Xanthosine [extracellular space] ⇌ Xanthosine [periplasm]

43. D-xylose transport via diffusion (extracellular to periplasm)
   D-Xylose [extracellular space] ⇌ D-Xylose [periplasm]

Genes: WP_024996968.1, WP_024995769.1